Path2Models BMID000000142725: Butirosin and neomycin biosynthesis
Organism: Haloferax mediterranei (strain ATCC 33500 / DSM 1411 / JCM 8866 / NBRC 14739 / NCIMB 2177 / R-4)
1 reaction and 1 gene.
The model assigns no subsystems; reactions are grouped by the KEGG pathway of their KEGG reaction, so a group may be only a fragment of its pathway. Arrows are two-way because the pipeline did not curate directions.

- H(+) + beta-D-glucose 6-phosphate(2-) + ADP ⇌ ATP + D-glucopyranose in the intracellular. ATP:D-glucose 6-phosphotransferase (EC 2.7.1.1, 2.7.1.2), encoded by HFX_RS01795 [HFX_0370]. KEGG R00299.